LPlantarum (Anna-cell/mimeco): 3-chlorocatechol degradation II (ortho)
Organism: an organism or community that the file does not name
3 reactions and 1 gene.

1. 3-oxoadipate:NAD+ oxidoreductase (rxn02141_c0), EC 1.3.1.32
   H+ + NADH + Maleylacetate -> NAD + 3-Oxoadipate  (cytosol)
   Genes: WP_003642338.1
   KEGG R02988; MetaNetX MNXR107871

2. 3-oxoadipate:NADP+ oxidoreductase (rxn02142_c0), EC 1.3.1.32
   H+ + NADPH + Maleylacetate -> NADP + 3-Oxoadipate  (cytosol)
   Genes: WP_003642338.1
   KEGG R02989; MetaNetX MNXR107872

3. maleylacetate reductase (rxn16086_c0), EC 1.3.1.32
   H+ + NADH + 5-Methylmaleylacetate -> NAD + 2-Methyl-3-oxoadipate  (cytosol)
   Genes: WP_003642338.1